AGORA2 Staphylococcus aureus M0633: genome-scale metabolic model of Staphylococcus aureus M0633 (version 2.01)
AGORA2 reconstructs the metabolism of human-associated microbes: drafts from KBase/ModelSEED refined with the DEMETER pipeline (Heinken et al. 2023, PMID 36658342).

The model has 1412 reactions, 1174 metabolites and 841 genes. Metabolites by compartment: cytosol 1007, extracellular space 167.

Subsystems (reactions, genes):
- Transport, extracellular: 192, 152
- Exchange/demand reaction: 184, 111
- Glycerophospholipid metabolism: 161, 23
- Fatty acid synthesis: 124, 11
- Cell wall biosynthesis: 74, 32
- Nucleotide interconversion: 67, 32
- Valine, leucine, and isoleucine metabolism: 33, 26
- Glycolysis/gluconeogenesis: 33, 32
- Arginine and proline metabolism: 25, 27
- Ubiquinone and other terpenoid-quinone biosynthesis: 24, 11
- Folate metabolism: 24, 20
- Pyrimidine synthesis: 23, 14
- Pyruvate metabolism: 22, 26
- Glycine, serine, alanine, and threonine metabolism: 22, 23
- Citric acid cycle: 21, 21
- Pentose phosphate pathway: 20, 19
- Methionine and cysteine metabolism: 19, 21
- Peptide metabolism: 18, 3
- Histidine metabolism: 17, 16
- Reactions with no subsystem: 15, 21
- Vitamin B2 metabolism: 14, 14
- Aminosugar metabolism: 13, 16
- Vitamin B12 metabolism: 11, 3
- CoA synthesis: 11, 11
- Purine synthesis: 11, 11
- Phenylalanine metabolism: 11, 11
- Purine catabolism: 10, 10
- Heme synthesis: 10, 10
- Pyrimidine catabolism: 10, 5
- NAD metabolism: 10, 9
- Galactose metabolism: 9, 6
- Tryptophan metabolism: 9, 14
- Fatty acid oxidation: 9, 8
- Thiamine metabolism: 9, 9
- Lysine metabolism: 8, 10
- Alanine and aspartate metabolism: 8, 8
- Drug metabolism: 7, 4
- Glutamate metabolism: 7, 8
- Terpenoid backbone biosynthesis: 7, 5
- Glyoxylate and dicarboxylate metabolism: 7, 9
- Glutathione metabolism: 6, 4
- Urea cycle: 6, 7
- Cholesterol metabolism: 6, 5
- Fructose and mannose metabolism: 6, 6
- Propanoate metabolism: 5, 7
- Butanoate metabolism: 5, 5
- Biotin metabolism: 5, 6
- Squalene and cholesterol synthesis: 5, 5
- Starch and sucrose metabolism: 5, 3
- Unassigned: 5, 4
- Beta-alanine metabolism: 4, 3
- Nucleotide salvage pathway: 4, 4
- Vitamin B6 metabolism: 3, 4
- Pentose and glucuronate interconversions: 3, 3
- Tetrahydrobiopterin metabolism: 3, 2
- Naphthalene degradation: 3, 1
- Inositol phosphate metabolism: 3, 1
- Tyrosine metabolism: 3, 4
- ROS detoxification: 3, 8
- Polycyclic aromatic hydrocarbon degradation: 2, 1
- Aminobenzoate degradation: 2, 2
- Methane metabolism: 2, 2
- Oxidative phosphorylation: 2, 5
- tRNA Charging: 2, 2
- Nitrogen metabolism: 2, 1
- Sulfur metabolism: 2, 4
- Benzoate degradation: 1, 1
- Miscellaneous: 1, 0
- Selenoamino acid metabolism: 1, 1
- Biosynthesis of siderophore group nonribosomal peptides: 1, 1
- Lipoate metabolism: 1, 2
- Others: 1, 1